A KEGG organism pathway
Organism: Rhizobium sp. ACO-34A (Prokaryotes > Bacteria > Alphaproteobacteria > Rhizobium)
Projected from a reference pathway through KEGG orthologs, so not all of it need apply to this organism.
Only part of this genome's gene assignments is listed here.

Reactions:
- Propanoyl-CoA => (S)-Methylmalonyl-CoA. ATP + Propanoyl-CoA + HCO3- <=> ADP + Orthophosphate + (S)-Methylmalonyl-CoA (R01859, EC 6.4.1.3). Catalysed by propionyl-CoA carboxylase beta subunit: ACO34A_17985.
- (Z)-But-2-ene-1,2,3-tricarboxylate <=> (2S,3R)-3-Hydroxybutane-1,2,3-tricarboxylate. (2S,3R)-3-Hydroxybutane-1,2,3-tricarboxylate <=> (Z)-But-2-ene-1,2,3-tricarboxylate + H2O (R04425, EC 4.2.1.99). Catalysed by aconitate hydratase 2 / 2-methylisocitrate dehydratase: ACO34A_23180.
- Propanoyl-CoA <=> Propionyladenylate. Propionyladenylate + CoA <=> AMP + Propanoyl-CoA (R00926, EC 6.2.1.17). Catalysed by propionyl-CoA synthetase: prpE (ACO34A_22405).
- Propionyladenylate <=> Propanoate. ATP + Propanoate <=> Diphosphate + Propionyladenylate (R01354, EC 6.2.1.17). Catalysed by propionyl-CoA synthetase: prpE.
- Thiamin diphosphate + 2-Oxobutanoate => 2-(alpha-Hydroxypropyl)thiamine diphosphate. 2-Oxobutanoate + Thiamin diphosphate <=> 2-(alpha-Hydroxypropyl)thiamine diphosphate + CO2 (R10996, EC 1.2.4.4). Catalysed by 2-oxoisovalerate dehydrogenase E1 component: ACO34A_26430.
- 2-(alpha-Hydroxypropyl)thiamine diphosphate + Enzyme N6-(lipoyl)lysine <=> Enzyme N6-(S-propyldihydrolipoyl)lysine + Thiamin diphosphate (R10997, EC 1.2.4.4). Catalysed by 2-oxoisovalerate dehydrogenase E1 component: ACO34A_26430.
- Enzyme N6-(dihydrolipoyl)lysine => Enzyme N6-(lipoyl)lysine. Enzyme N6-(dihydrolipoyl)lysine + NAD+ <=> Enzyme N6-(lipoyl)lysine + NADH + H+ (R07618, EC 1.8.1.4). Catalysed by dihydrolipoyl dehydrogenase: ACO34A_10835, ACO34A_21170.
- Propanoate <=> Propanoyl-CoA. Acetyl-CoA + Propanoate <=> Acetate + Propanoyl-CoA (R00928, EC 2.8.3.1). Catalysed by propionate CoA-transferase: ACO34A_28200.
- Propanoate <=> Propanoyl phosphate. ATP + Propanoate <=> ADP + Propanoyl phosphate (R01353, EC 2.7.2.1). Catalysed by acetate kinase: ACO34A_17580.
- (S)-Lactate <=> Lactoyl-CoA. Lactoyl-CoA + Propanoate <=> (S)-Lactate + Propanoyl-CoA (R01449, EC 2.8.3.1). Catalysed by propionate CoA-transferase: ACO34A_28200.

The pathway described above: Propanoate metabolism - Rhizobium sp. ACO-34A
KEGG pathway rhia00640
Class: Metabolism > Carbohydrate metabolism
